Gut microbiome atlas model msp_0225: Ubiquinone and other terpenoid-quinone biosynthesis
Organism: Alistipes obesi (metagenomic species pangenome msp_0225)
17 reactions.
The model file names no subsystems; reactions are grouped by the subsystem or pathway that their identifiers have in BiGG, VMH, KEGG or MetaCyc, so a group may be only a fragment of its pathway.

1. L-Tyrosine:2-oxoglutarate aminotransferase (rxn00527), EC 2.6.1.1, 2.6.1.1, 2.6.1.9, 2.6.1.5, 2.6.1.57, 2.6.1.9
   2-Oxoglutarate + L-Tyrosine ⇌ L-Glutamate + p-hydroxyphenylpyruvate  (cytosol)

2. 4-Coumarate:CoA ligase (AMP-forming) (rxn01182), EC 6.2.1.12
   ATP + CoA + H+ + 4-Coumarate → PPi + AMP + 4-Coumaroyl-CoA  (cytosol)

3. O-Succinylbenzoate:CoA ligase (AMP-forming) (rxn02831), EC 6.2.1.26
   ATP + CoA + H+ + Succinylbenzoate → PPi + AMP + Succinylbenzoyl-CoA  (cytosol)

4. 2-octaprenyl-6-hydroxyphenol methylase (rxn03395), EC 2.1.1.64
   S-Adenosyl-L-methionine + 2-Octaprenyl-6-hydroxyphenol → S-Adenosyl-homocysteine + H+ + 2-Octaprenyl-6-methoxyphenol  (cytosol)

5. 3-demethylubiquinone-9 3-o-methyltransferase (rxn11946), EC 2.1.1.64
   S-Adenosyl-L-methionine + 2-Octaprenyl-3-methyl-5-hydroxy-6-methoxy-1,4-benzoquinone ⇌ S-Adenosyl-homocysteine + Ubiquinone-8  (cytosol)

6. S-adenosyl-L-methionine:3-polyprenylcatechol 1-O-methyltransferase (rxn14029), EC 2.1.1.-
   S-Adenosyl-L-methionine + 3-Polyprenylcatechol ⇌ S-Adenosyl-homocysteine + 2-Polyprenyl-6-methoxyphenol  (cytosol)

7. rxn03397, EC 2.1.1.-
   S-Adenosyl-L-methionine + 2-Octaprenyl-6-methoxy-1,4-benzoquinone → S-Adenosyl-homocysteine + H+ + 2-Octaprenyl-3-methyl-6-methoxy-1,4-benzoquinone  (cytosol)

8. Hydroxybenzoate octaprenyltransferase (rxn03893), EC 2.5.1.-
   4-Hydroxybenzoate + Farnesylfarnesylgeraniol → PPi + 3-Octaprenyl-4-hydroxybenzoate  (cytosol)

9. Octaprenyl-hydroxybenzoate decarboxylase (rxn03393), EC 4.1.1.-
   H+ + 3-Octaprenyl-4-hydroxybenzoate → CO2 + 2-Octaprenylphenol  (cytosol)

10. rxn04674, EC 2.1.1.-
   S-Adenosyl-L-methionine + Demethylphylloquinone → S-Adenosyl-homocysteine + H+ + Vitamin K1  (cytosol)

11. S-adenosyl-L-methionine:gamma-tocopherol 5-O-methyltransferase (rxn05004), EC 2.1.1.95
   S-Adenosyl-L-methionine + gamma-Tocopherol → S-Adenosyl-homocysteine + H+ + Vitamin E  (cytosol)

12. s-adenosylmethione:2-demethylmenaquinol methyltransferase (rxn06831), EC 2.1.1.-
   S-Adenosyl-L-methionine + H+ + 2dmmq7 → S-Adenosyl-homocysteine + mql7  (cytosol)

13. rxn07332, EC 2.1.1.-, 2.1.1.295
   S-Adenosyl-L-methionine + 2-Methyl-6-phytylquinol → S-Adenosyl-homocysteine + H+ + 2,3-Dimethyl-5-phytylquinol  (cytosol)

14. rxn07335, EC 2.1.1.95
   S-Adenosyl-L-methionine + delta-Tocopherol → S-Adenosyl-homocysteine + H+ + beta-Tocopherol  (cytosol)

15. rxn11642, EC 4.1.1.-
   CO2 + 2-Polyprenylphenol ⇌ H+ + 4-Hydroxy-3-polyprenylbenzoate  (cytosol)

16. 2-succinyl-6-hydroxy-2,4-cyclohexadiene-1-carboxylate synthase (rxn11703), EC 4.2.99.20
   2-Succinyl-5-enolpyruvyl-6-hydroxy-3-cyclohexene-1-carboxylate → Pyruvate + SHCHC  (cytosol)

17. futalosine ribohydrolase (rxn14263), EC 3.2.2.26
   H2O + Futalosine ⇌ HYXN + Dehypoxanthine futalosine  (cytosol)